Cardiolipin Biosynthesis CL(18:4(6Z,9Z,12Z,15Z)/18:4(6Z,9Z,12Z,15Z)/20:5(5Z,8Z,11Z,14Z,17Z)/18:2(9Z,12Z)) (SMP0298260)

Organism: Mus musculus
Category: Metabolite Pathway / Metabolic

Description:
Cardiolipin (CL) is an important component of the inner mitochondrial membrane where it constitutes about 20% of the total lipid composition. It is essential for the optimal function of numerous enzymes that are involved in mitochondrial energy metabolism (Wikipedia). Cardiolipin biosynthesis occurs mainly in the mitochondria, but there also exists an alternative synthesis route for CDP-diacylglycerol that takes place in the endoplasmic reticulum. This second route may supplement this pathway. All membrane-localized enzymes are coloured dark green in the image. First, dihydroxyacetone phosphate (or glycerone phosphate) from glycolysis is used by the cytosolic enzyme glycerol-3-phosphate dehydrogenase [NAD(+)] to synthesize sn-glycerol 3-phosphate. Second, the mitochondrial outer membrane enzyme glycerol-3-phosphate acyltransferase esterifies an acyl-group to the sn-1 position of sn-glycerol 3-phosphate to form 1-acyl-sn-glycerol 3-phosphate (lysophosphatidic acid or LPA). Third, the enzyme 1-acyl-sn-glycerol-3-phosphate acyltransferase converts LPA into phosphatidic acid (PA or 1,2-diacyl-sn-glycerol 3-phosphate) by esterifying an acyl-group to the sn-2 position of the glycerol backbone. PA is then transferred to the inner mitochondrial membrane to continue cardiolipin synthesis. Fourth, magnesium-dependent phosphatidate cytidylyltransferase catalyzes the conversion of PA into CDP-diacylglycerol. Fifth, CDP-diacylglycerol--glycerol-3-phosphate 3-phosphatidyltransferase synthesizes phosphatidylglycerophosphate (PGP). Sixth, phosphatidylglycerophosphatase and protein-tyrosine phosphatase dephosphorylates PGP to form phosphatidylglycerol (PG). Last, cardiolipin synthase catalyzes the synthesis of cardiolipin by transferring a phosphatidyl group from a second CDP-diacylglycerol to PG. It requires a divalent metal cation cofactor.

References:
PMID 3027100, PMID 3755721, PMID 3015943, PMID 1721057, PMID 16682971, PMID 16141072